One subsystem of v1 (niazchebuet/mazie_CH), a genome-scale metabolic model of Zea mays: 59 reactions and 117 genes (part 4 of 6).
The model file names no subsystems; reactions are grouped by the subsystem or pathway that their identifiers have in BiGG, VMH, KEGG or MetaCyc, so a group may be only a fragment of its pathway.

- H2O + NADP → Orthophosphate + NAD in the  Bundle sheath plastid. NADP+ 2'-phosphohydrolase, encoded by LOC100382355 or LOC100382011 or LOC100382355 or LOC100191994 or LOC100382355 or LOC103625935 or LOC100382355 or LOC100217141 or LOC100382355 or LOC100216660 or LOC100382355 or LOC100193518 or LOC100382355 or LOC100272946 or LOC100382355 or LOC100191759 or LOC100382355 or LOC100285685 or LOC100382355 or LOC100217133 or LOC100382355 or LOC103641008 or LOC100382355 or LOC103641008 or LOC100382355 or LOC100216959 or LOC100382355 or LOC100285316 or LOC100382355 or AC211394.4_FGP004 or LOC100382355 or LOC100285911 or LOC100382355 or LOC100282109 or LOC100382355 or LOC103633566 or LOC100382355 or AC196779.3_FGP003 or LOC100382355 or LOC100191194 or LOC100382355 or LOC100284565 or LOC100382355 or LOC100281904 or LOC100382355 or LOC100283281 or LOC100382355 or LOC103628711 or LOC100382355 or LOC100191449 or LOC100382355 or LOC100282899 or LOC100382355 or LOC100279214 or LOC100382355 or LOC103655911 or LOC100382355 or LOC100284226 or LOC100382355 or LOC100502082 or LOC100382355 or LOC103651148 or LOC100382355 or LOC100274120 or LOC100382355 or AC202435.3_FGP003 or LOC100382355 or LOC100284727 or LOC100382355 or LOC100272649 or LOC100382355 or LOC109943621 or LOC100382355 or LOC100276081 or LOC100382355 or LOC100283685 or LOC100382355 or LOC103645542 or LOC100382355 or GRMZM2G351232 or LOC100382355 or LOC100282868 or LOC100382011 or LOC100191994 or LOC100382011 or LOC103625935 or LOC100382011 or LOC100217141 or LOC100382011 or LOC100216660 or LOC100382011 or LOC100193518 or LOC100382011 or LOC100272946 or LOC100382011 or LOC100191759 or LOC100382011 or LOC100285685 or LOC100382011 or LOC100217133 or LOC100382011 or LOC103641008 or LOC100382011 or LOC103641008 or LOC100382011 or LOC100216959 or LOC100382011 or LOC100285316 or LOC100382011 or AC211394.4_FGP004 or LOC100382011 or LOC100285911 or LOC100382011 or LOC100282109 or LOC100382011 or LOC103633566 or LOC100382011 or AC196779.3_FGP003 or LOC100382011 or LOC100191194 or LOC100382011 or LOC100284565 or LOC100382011 or LOC100281904 or LOC100382011 or LOC100283281 or LOC100382011 or LOC103628711 or LOC100382011 or LOC100191449 or LOC100382011 or LOC100282899 or LOC100382011 or LOC100279214 or LOC100382011 or LOC103655911 or LOC100382011 or LOC100284226 or LOC100382011 or LOC100502082 or LOC100382011 or LOC103651148 or LOC100382011 or LOC100274120 or LOC100382011 or AC202435.3_FGP003 or LOC100382011 or LOC100284727 or LOC100382011 or LOC100272649 or LOC100382011 or LOC109943621 or LOC100382011 or LOC100276081 or LOC100382011 or LOC100283685 or LOC100382011 or LOC103645542 or LOC100382011 or GRMZM2G351232 or LOC100382011 or LOC100282868 or LOC100191994 or LOC103625935 or LOC100191994 or LOC100217141 or LOC100191994 or LOC100216660 or LOC100191994 or LOC100193518 or LOC100191994 or LOC100272946 or LOC100191994 or LOC100191759 or LOC100191994 or LOC100285685 or LOC100191994 or LOC100217133 or LOC100191994 or LOC103641008 or LOC100191994 or LOC103641008 or LOC100191994 or LOC100216959 or LOC100191994 or LOC100285316 or LOC100191994 or AC211394.4_FGP004 or LOC100191994 or LOC100285911 or LOC100191994 or LOC100282109 or LOC100191994 or LOC103633566 or LOC100191994 or AC196779.3_FGP003 or LOC100191994 or LOC100191194 or LOC100191994 or LOC100284565 or LOC100191994 or LOC100281904 or LOC100191994 or LOC100283281 or LOC100191994 or LOC103628711 or LOC100191994 or LOC100191449 or LOC100191994 or LOC100282899 or LOC100191994 or LOC100279214 or LOC100191994 or LOC103655911 or LOC100191994 or LOC100284226 or LOC100191994 or LOC100502082 or LOC100191994 or LOC103651148 or LOC100191994 or LOC100274120 or LOC100191994 or AC202435.3_FGP003 or LOC100191994 or LOC100284727 or LOC100191994 or LOC100272649 or LOC100191994 or LOC109943621 or LOC100191994 or LOC100276081 or LOC100191994 or LOC100283685 or LOC100191994 or LOC103645542 or LOC100191994 or GRMZM2G351232 or LOC100191994 or LOC100282868 or LOC103625935 or LOC100217141 or LOC103625935 or LOC100216660 or LOC103625935 or LOC100193518 or LOC103625935 or LOC100272946 or LOC103625935 or LOC100191759 or LOC103625935 or LOC100285685 or LOC103625935 or LOC100217133 or LOC103625935 or LOC103641008 or LOC103625935 or LOC103641008 or LOC103625935 or LOC100216959 or LOC103625935 or LOC100285316 or LOC103625935 or AC211394.4_FGP004 or LOC103625935 or LOC100285911 or LOC103625935 or LOC100282109 or LOC103625935 or LOC103633566 or LOC103625935 or AC196779.3_FGP003 or LOC103625935 or LOC100191194 or LOC103625935 or LOC100284565 or LOC103625935 or LOC100281904 or LOC103625935 or LOC100283281 or LOC103625935 or LOC103628711 or LOC103625935 or LOC100191449 or LOC103625935 or LOC100282899 or LOC103625935 or LOC100279214 or LOC103625935 or LOC103655911 or LOC103625935 or LOC100284226 or LOC103625935 or LOC100502082 or LOC103625935 or LOC103651148 or LOC103625935 or LOC100274120 or LOC103625935 or AC202435.3_FGP003 or LOC103625935 or LOC100284727 or LOC103625935 or LOC100272649 or LOC103625935 or LOC109943621 or LOC103625935 or LOC100276081 or LOC103625935 or LOC100283685 or LOC103625935 or LOC103645542 or LOC103625935 or GRMZM2G351232 or LOC103625935 or LOC100282868 or LOC100217141 or LOC100216660 or LOC100217141 or LOC100193518 or LOC100217141 or LOC100272946 or LOC100217141 or LOC100191759 or LOC100217141 or LOC100285685 or LOC100217141 or LOC100217133 or LOC100217141 or LOC103641008 or LOC100217141 or LOC103641008 or LOC100217141 or LOC100216959 or LOC100217141 or LOC100285316 or LOC100217141 or AC211394.4_FGP004 or LOC100217141 or LOC100285911 or LOC100217141 or LOC100282109 or LOC100217141 or LOC103633566 or LOC100217141 or AC196779.3_FGP003 or LOC100217141 or LOC100191194 or LOC100217141 or LOC100284565 or LOC100217141 or LOC100281904 or LOC100217141 or LOC100283281 or LOC100217141 or LOC103628711 or LOC100217141 or LOC100191449 or LOC100217141 or LOC100282899 or LOC100217141 or LOC100279214 or LOC100217141 or LOC103655911 or LOC100217141 or LOC100284226 or LOC100217141 or LOC100502082 or LOC100217141 or LOC103651148 or LOC100217141 or LOC100274120 or LOC100217141 or AC202435.3_FGP003 or LOC100217141 or LOC100284727 or LOC100217141 or LOC100272649 or LOC100217141 or LOC109943621 or LOC100217141 or LOC100276081 or LOC100217141 or LOC100283685 or LOC100217141 or LOC103645542 or LOC100217141 or GRMZM2G351232 or LOC100217141 or LOC100282868 or LOC100216660 or LOC100193518 or LOC100216660 or LOC100272946 or LOC100216660 or LOC100191759 or LOC100216660 or LOC100285685 or LOC100216660 or LOC100217133 or LOC100216660 or LOC103641008 or LOC100216660 or LOC103641008 or LOC100216660 or LOC100216959 or LOC100216660 or LOC100285316 or LOC100216660 or AC211394.4_FGP004 or LOC100216660 or LOC100285911 or LOC100216660 or LOC100282109 or LOC100216660 or LOC103633566 or LOC100216660 or AC196779.3_FGP003 or LOC100216660 or LOC100191194 or LOC100216660 or LOC100284565 or LOC100216660 or LOC100281904 or LOC100216660 or LOC100283281 or LOC100216660 or LOC103628711 or LOC100216660 or LOC100191449 or LOC100216660 or LOC100282899 or LOC100216660 or LOC100279214 or LOC100216660 or LOC103655911 or LOC100216660 or LOC100284226 or LOC100216660 or LOC100502082 or LOC100216660 or LOC103651148 or LOC100216660 or LOC100274120 or LOC100216660 or AC202435.3_FGP003 or LOC100216660 or LOC100284727 or LOC100216660 or LOC100272649 or LOC100216660 or LOC109943621 or LOC100216660 or LOC100276081 or LOC100216660 or LOC100283685 or LOC100216660 or LOC103645542 or LOC100216660 or GRMZM2G351232 or LOC100216660 or LOC100282868 or LOC100193518 or LOC100272946 or LOC100193518 or LOC100191759 or LOC100193518 or LOC100285685 or LOC100193518 or LOC100217133 or LOC100193518 or LOC103641008 or LOC100193518 or LOC103641008 or LOC100193518 or LOC100216959 or LOC100193518 or LOC100285316 or LOC100193518 or AC211394.4_FGP004 or LOC100193518 or LOC100285911 or LOC100193518 or LOC100282109 or LOC100193518 or LOC103633566 or LOC100193518 or AC196779.3_FGP003 or LOC100193518 or LOC100191194 or LOC100193518 or LOC100284565 or LOC100193518 or LOC100281904 or LOC100193518 or LOC100283281 or LOC100193518 or LOC103628711 or LOC100193518 or LOC100191449 or LOC100193518 or LOC100282899 or LOC100193518 or LOC100279214 or LOC100193518 or LOC103655911 or LOC100193518 or LOC100284226 or LOC100193518 or LOC100502082 or LOC100193518 or LOC103651148 or LOC100193518 or LOC100274120 or LOC100193518 or AC202435.3_FGP003 or LOC100193518 or LOC100284727 or LOC100193518 or LOC100272649 or LOC100193518 or LOC109943621 or LOC100193518 or LOC100276081 or LOC100193518 or LOC100283685 or LOC100193518 or LOC103645542 or LOC100193518 or GRMZM2G351232 or LOC100193518 or LOC100282868 or LOC100272946 or LOC100191759 or LOC100272946 or LOC100285685 or LOC100272946 or LOC100217133 or LOC100272946 or LOC103641008 or LOC100272946 or LOC103641008 or LOC100272946 or LOC100216959 or LOC100272946 or LOC100285316 or LOC100272946 or AC211394.4_FGP004 or LOC100272946 or LOC100285911 or LOC100272946 or LOC100282109 or LOC100272946 or LOC103633566 or LOC100272946 or AC196779.3_FGP003 or LOC100272946 or LOC100191194 or LOC100272946 or LOC100284565 or LOC100272946 or LOC100281904 or LOC100272946 or LOC100283281 or LOC100272946 or LOC103628711 or LOC100272946 or LOC100191449 or LOC100272946 or LOC100282899 or LOC100272946 or LOC100279214 or LOC100272946 or LOC103655911 or LOC100272946 or LOC100284226 or LOC100272946 or LOC100502082 or LOC100272946 or LOC103651148 or LOC100272946 or LOC100274120 or LOC100272946 or AC202435.3_FGP003 or LOC100272946 or LOC100284727 or LOC100272946 or LOC100272649 or LOC100272946 or LOC109943621 or LOC100272946 or LOC100276081 or LOC100272946 or LOC100283685 or LOC100272946 or LOC103645542 or LOC100272946 or GRMZM2G351232 or LOC100272946 or LOC100282868 or LOC100191759 or LOC100285685 or LOC100191759 or LOC100217133 or LOC100191759 or LOC103641008 or LOC100191759 or LOC103641008 or LOC100191759 or LOC100216959 or LOC100191759 or LOC100285316 or LOC100191759 or AC211394.4_FGP004 or LOC100191759 or LOC100285911 or LOC100191759 or LOC100282109 or LOC100191759 or LOC103633566 or LOC100191759 or AC196779.3_FGP003 or LOC100191759 or LOC100191194 or LOC100191759 or LOC100284565 or LOC100191759 or LOC100281904 or LOC100191759 or LOC100283281 or LOC100191759 or LOC103628711 or LOC100191759 or LOC100191449 or LOC100191759 or LOC100282899 or LOC100191759 or LOC100279214 or LOC100191759 or LOC103655911 or LOC100191759 or LOC100284226 or LOC100191759 or LOC100502082 or LOC100191759 or LOC103651148 or LOC100191759 or LOC100274120 or LOC100191759 or AC202435.3_FGP003 or LOC100191759 or LOC100284727 or LOC100191759 or LOC100272649 or LOC100191759 or LOC109943621 or LOC100191759 or LOC100276081 or LOC100191759 or LOC100283685 or LOC100191759 or LOC103645542 or LOC100191759 or GRMZM2G351232 or LOC100191759 or LOC100282868 or LOC100285685 or LOC100217133 or LOC100285685 or LOC103641008 or LOC100285685 or LOC103641008 or LOC100285685 or LOC100216959 or LOC100285685 or LOC100285316 or LOC100285685 or AC211394.4_FGP004 or LOC100285685 or LOC100285911 or LOC100285685 or LOC100282109 or LOC100285685 or LOC103633566 or LOC100285685 or AC196779.3_FGP003 or LOC100285685 or LOC100191194 or LOC100285685 or LOC100284565 or LOC100285685 or LOC100281904 or LOC100285685 or LOC100283281 or LOC100285685 or LOC103628711 or LOC100285685 or LOC100191449 or LOC100285685 or LOC100282899 or LOC100285685 or LOC100279214 or LOC100285685 or LOC103655911 or LOC100285685 or LOC100284226 or LOC100285685 or LOC100502082 or LOC100285685 or LOC103651148 or LOC100285685 or LOC100274120 or LOC100285685 or AC202435.3_FGP003 or LOC100285685 or LOC100284727 or LOC100285685 or LOC100272649 or LOC100285685 or LOC109943621 or LOC100285685 or LOC100276081 or LOC100285685 or LOC100283685 or LOC100285685 or LOC103645542 or LOC100285685 or GRMZM2G351232 or LOC100285685 or LOC100282868 or LOC100217133 or LOC103641008 or LOC100217133 or LOC103641008 or LOC100217133 or LOC100216959 or LOC100217133 or LOC100285316 or LOC100217133 or AC211394.4_FGP004 or LOC100217133 or LOC100285911 or LOC100217133 or LOC100282109 or LOC100217133 or LOC103633566 or LOC100217133 or AC196779.3_FGP003 or LOC100217133 or LOC100191194 or LOC100217133 or LOC100284565 or LOC100217133 or LOC100281904 or LOC100217133 or LOC100283281 or LOC100217133 or LOC103628711 or LOC100217133 or LOC100191449 or LOC100217133 or LOC100282899 or LOC100217133 or LOC100279214 or LOC100217133 or LOC103655911 or LOC100217133 or LOC100284226 or LOC100217133 or LOC100502082 or LOC100217133 or LOC103651148 or LOC100217133 or LOC100274120 or LOC100217133 or AC202435.3_FGP003 or LOC100217133 or LOC100284727 or LOC100217133 or LOC100272649 or LOC100217133 or LOC109943621 or LOC100217133 or LOC100276081 or LOC100217133 or LOC100283685 or LOC100217133 or LOC103645542 or LOC100217133 or GRMZM2G351232 or LOC100217133 or LOC100282868 or LOC103641008 or LOC103641008 or LOC103641008 or LOC100216959 or LOC103641008 or LOC100285316 or LOC103641008 or AC211394.4_FGP004 or LOC103641008 or LOC100285911 or LOC103641008 or LOC100282109 or LOC103641008 or LOC103633566 or LOC103641008 or AC196779.3_FGP003 or LOC103641008 or LOC100191194 or LOC103641008 or LOC100284565 or LOC103641008 or LOC100281904 or LOC103641008 or LOC100283281 or LOC103641008 or LOC103628711 or LOC103641008 or LOC100191449 or LOC103641008 or LOC100282899 or LOC103641008 or LOC100279214 or LOC103641008 or LOC103655911 or LOC103641008 or LOC100284226 or LOC103641008 or LOC100502082 or LOC103641008 or LOC103651148 or LOC103641008 or LOC100274120 or LOC103641008 or AC202435.3_FGP003 or LOC103641008 or LOC100284727 or LOC103641008 or LOC100272649 or LOC103641008 or LOC109943621 or LOC103641008 or LOC100276081 or LOC103641008 or LOC100283685 or LOC103641008 or LOC103645542 or LOC103641008 or GRMZM2G351232 or LOC103641008 or LOC100282868 or LOC103641008 or LOC100216959 or LOC103641008 or LOC100285316 or LOC103641008 or AC211394.4_FGP004 or LOC103641008 or LOC100285911 or LOC103641008 or LOC100282109 or LOC103641008 or LOC103633566 or LOC103641008 or AC196779.3_FGP003 or LOC103641008 or LOC100191194 or LOC103641008 or LOC100284565 or LOC103641008 or LOC100281904 or LOC103641008 or LOC100283281 or LOC103641008 or LOC103628711 or LOC103641008 or LOC100191449 or LOC103641008 or LOC100282899 or LOC103641008 or LOC100279214 or LOC103641008 or LOC103655911 or LOC103641008 or LOC100284226 or LOC103641008 or LOC100502082 or LOC103641008 or LOC103651148 or LOC103641008 or LOC100274120 or LOC103641008 or AC202435.3_FGP003 or LOC103641008 or LOC100284727 or LOC103641008 or LOC100272649 or LOC103641008 or LOC109943621 or LOC103641008 or LOC100276081 or LOC103641008 or LOC100283685 or LOC103641008 or LOC103645542 or LOC103641008 or GRMZM2G351232 or LOC103641008 or LOC100282868 or LOC100216959 or LOC100285316 or LOC100216959 or AC211394.4_FGP004 or LOC100216959 or LOC100285911 or LOC100216959 or LOC100282109 or LOC100216959 or LOC103633566 or LOC100216959 or AC196779.3_FGP003 or LOC100216959 or LOC100191194 or LOC100216959 or LOC100284565 or LOC100216959 or LOC100281904 or LOC100216959 or LOC100283281 or LOC100216959 or LOC103628711 or LOC100216959 or LOC100191449 or LOC100216959 or LOC100282899 or LOC100216959 or LOC100279214 or LOC100216959 or LOC103655911 or LOC100216959 or LOC100284226 or LOC100216959 or LOC100502082 or LOC100216959 or LOC103651148 or LOC100216959 or LOC100274120 or LOC100216959 or AC202435.3_FGP003 or LOC100216959 or LOC100284727 or LOC100216959 or LOC100272649 or LOC100216959 or LOC109943621 or LOC100216959 or LOC100276081 or LOC100216959 or LOC100283685 or LOC100216959 or LOC103645542 or LOC100216959 or GRMZM2G351232 or LOC100216959 or LOC100282868 or LOC100285316 or AC211394.4_FGP004 or LOC100285316 or LOC100285911 or LOC100285316 or LOC100282109 or LOC100285316 or LOC103633566 or LOC100285316 or AC196779.3_FGP003 or LOC100285316 or LOC100191194 or LOC100285316 or LOC100284565 or LOC100285316 or LOC100281904 or LOC100285316 or LOC100283281 or LOC100285316 or LOC103628711 or LOC100285316 or LOC100191449 or LOC100285316 or LOC100282899 or LOC100285316 or LOC100279214 or LOC100285316 or LOC103655911 or LOC100285316 or LOC100284226 or LOC100285316 or LOC100502082 or LOC100285316 or LOC103651148 or LOC100285316 or LOC100274120 or LOC100285316 or AC202435.3_FGP003 or LOC100285316 or LOC100284727 or LOC100285316 or LOC100272649 or LOC100285316 or LOC109943621 or LOC100285316 or LOC100276081 or LOC100285316 or LOC100283685 or LOC100285316 or LOC103645542 or LOC100285316 or GRMZM2G351232 or LOC100285316 or LOC100282868 or AC211394.4_FGP004 or LOC100285911 or AC211394.4_FGP004 or LOC100282109 or AC211394.4_FGP004 or LOC103633566 or AC211394.4_FGP004 or AC196779.3_FGP003 or AC211394.4_FGP004 or LOC100191194 or AC211394.4_FGP004 or LOC100284565 or AC211394.4_FGP004 or LOC100281904 or AC211394.4_FGP004 or LOC100283281 or AC211394.4_FGP004 or LOC103628711 or AC211394.4_FGP004 or LOC100191449 or AC211394.4_FGP004 or LOC100282899 or AC211394.4_FGP004 or LOC100279214 or AC211394.4_FGP004 or LOC103655911 or AC211394.4_FGP004 or LOC100284226 or AC211394.4_FGP004 or LOC100502082 or AC211394.4_FGP004 or LOC103651148 or AC211394.4_FGP004 or LOC100274120 or AC211394.4_FGP004 or AC202435.3_FGP003 or AC211394.4_FGP004 or LOC100284727 or AC211394.4_FGP004 or LOC100272649 or AC211394.4_FGP004 or LOC109943621 or AC211394.4_FGP004 or LOC100276081 or AC211394.4_FGP004 or LOC100283685 or AC211394.4_FGP004 or LOC103645542 or AC211394.4_FGP004 or GRMZM2G351232 or AC211394.4_FGP004 or LOC100282868 or LOC100285911 or LOC100282109 or LOC100285911 or LOC103633566 or LOC100285911 or AC196779.3_FGP003 or LOC100285911 or LOC100191194 or LOC100285911 or LOC100284565 or LOC100285911 or LOC100281904 or LOC100285911 or LOC100283281 or LOC100285911 or LOC103628711 or LOC100285911 or LOC100191449 or LOC100285911 or LOC100282899 or LOC100285911 or LOC100279214 or LOC100285911 or LOC103655911 or LOC100285911 or LOC100284226 or LOC100285911 or LOC100502082 or LOC100285911 or LOC103651148 or LOC100285911 or LOC100274120 or LOC100285911 or AC202435.3_FGP003 or LOC100285911 or LOC100284727 or LOC100285911 or LOC100272649 or LOC100285911 or LOC109943621 or LOC100285911 or LOC100276081 or LOC100285911 or LOC100283685 or LOC100285911 or LOC103645542 or LOC100285911 or GRMZM2G351232 or LOC100285911 or LOC100282868 or LOC100282109 or LOC103633566 or LOC100282109 or AC196779.3_FGP003 or LOC100282109 or LOC100191194 or LOC100282109 or LOC100284565 or LOC100282109 or LOC100281904 or LOC100282109 or LOC100283281 or LOC100282109 or LOC103628711 or LOC100282109 or LOC100191449 or LOC100282109 or LOC100282899 or LOC100282109 or LOC100279214 or LOC100282109 or LOC103655911 or LOC100282109 or LOC100284226 or LOC100282109 or LOC100502082 or LOC100282109 or LOC103651148 or LOC100282109 or LOC100274120 or LOC100282109 or AC202435.3_FGP003 or LOC100282109 or LOC100284727 or LOC100282109 or LOC100272649 or LOC100282109 or LOC109943621 or LOC100282109 or LOC100276081 or LOC100282109 or LOC100283685 or LOC100282109 or LOC103645542 or LOC100282109 or GRMZM2G351232 or LOC100282109 or LOC100282868 or LOC103633566 or AC196779.3_FGP003 or LOC103633566 or LOC100191194 or LOC103633566 or LOC100284565 or LOC103633566 or LOC100281904 or LOC103633566 or LOC100283281 or LOC103633566 or LOC103628711 or LOC103633566 or LOC100191449 or LOC103633566 or LOC100282899 or LOC103633566 or LOC100279214 or LOC103633566 or LOC103655911 or LOC103633566 or LOC100284226 or LOC103633566 or LOC100502082 or LOC103633566 or LOC103651148 or LOC103633566 or LOC100274120 or LOC103633566 or AC202435.3_FGP003 or LOC103633566 or LOC100284727 or LOC103633566 or LOC100272649 or LOC103633566 or LOC109943621 or LOC103633566 or LOC100276081 or LOC103633566 or LOC100283685 or LOC103633566 or LOC103645542 or LOC103633566 or GRMZM2G351232 or LOC103633566 or LOC100282868 or AC196779.3_FGP003 or LOC100191194 or AC196779.3_FGP003 or LOC100284565 or AC196779.3_FGP003 or LOC100281904 or AC196779.3_FGP003 or LOC100283281 or AC196779.3_FGP003 or LOC103628711 or AC196779.3_FGP003 or LOC100191449 or AC196779.3_FGP003 or LOC100282899 or AC196779.3_FGP003 or LOC100279214 or AC196779.3_FGP003 or LOC103655911 or AC196779.3_FGP003 or LOC100284226 or AC196779.3_FGP003 or LOC100502082 or AC196779.3_FGP003 or LOC103651148 or AC196779.3_FGP003 or LOC100274120 or AC196779.3_FGP003 or AC202435.3_FGP003 or AC196779.3_FGP003 or LOC100284727 or AC196779.3_FGP003 or LOC100272649 or AC196779.3_FGP003 or LOC109943621 or AC196779.3_FGP003 or LOC100276081 or AC196779.3_FGP003 or LOC100283685 or AC196779.3_FGP003 or LOC103645542 or AC196779.3_FGP003 or GRMZM2G351232 or AC196779.3_FGP003 or LOC100282868 or LOC100191194 or LOC100284565 or LOC100191194 or LOC100281904 or LOC100191194 or LOC100283281 or LOC100191194 or LOC103628711 or LOC100191194 or LOC100191449 or LOC100191194 or LOC100282899 or LOC100191194 or LOC100279214 or LOC100191194 or LOC103655911 or LOC100191194 or LOC100284226 or LOC100191194 or LOC100502082 or LOC100191194 or LOC103651148 or LOC100191194 or LOC100274120 or LOC100191194 or AC202435.3_FGP003 or LOC100191194 or LOC100284727 or LOC100191194 or LOC100272649 or LOC100191194 or LOC109943621 or LOC100191194 or LOC100276081 or LOC100191194 or LOC100283685 or LOC100191194 or LOC103645542 or LOC100191194 or GRMZM2G351232 or LOC100191194 or LOC100282868 or LOC100284565 or LOC100281904 or LOC100284565 or LOC100283281 or LOC100284565 or LOC103628711 or LOC100284565 or LOC100191449 or LOC100284565 or LOC100282899 or LOC100284565 or LOC100279214 or LOC100284565 or LOC103655911 or LOC100284565 or LOC100284226 or LOC100284565 or LOC100502082 or LOC100284565 or LOC103651148 or LOC100284565 or LOC100274120 or LOC100284565 or AC202435.3_FGP003 or LOC100284565 or LOC100284727 or LOC100284565 or LOC100272649 or LOC100284565 or LOC109943621 or LOC100284565 or LOC100276081 or LOC100284565 or LOC100283685 or LOC100284565 or LOC103645542 or LOC100284565 or GRMZM2G351232 or LOC100284565 or LOC100282868 or LOC100281904 or LOC100283281 or LOC100281904 or LOC103628711 or LOC100281904 or LOC100191449 or LOC100281904 or LOC100282899 or LOC100281904 or LOC100279214 or LOC100281904 or LOC103655911 or LOC100281904 or LOC100284226 or LOC100281904 or LOC100502082 or LOC100281904 or LOC103651148 or LOC100281904 or LOC100274120 or LOC100281904 or AC202435.3_FGP003 or LOC100281904 or LOC100284727 or LOC100281904 or LOC100272649 or LOC100281904 or LOC109943621 or LOC100281904 or LOC100276081 or LOC100281904 or LOC100283685 or LOC100281904 or LOC103645542 or LOC100281904 or GRMZM2G351232 or LOC100281904 or LOC100282868 or LOC100283281 or LOC103628711 or LOC100283281 or LOC100191449 or LOC100283281 or LOC100282899 or LOC100283281 or LOC100279214 or LOC100283281 or LOC103655911 or LOC100283281 or LOC100284226 or LOC100283281 or LOC100502082 or LOC100283281 or LOC103651148 or LOC100283281 or LOC100274120 or LOC100283281 or AC202435.3_FGP003 or LOC100283281 or LOC100284727 or LOC100283281 or LOC100272649 or LOC100283281 or LOC109943621 or LOC100283281 or LOC100276081 or LOC100283281 or LOC100283685 or LOC100283281 or LOC103645542 or LOC100283281 or GRMZM2G351232 or LOC100283281 or LOC100282868 or LOC103628711 or LOC100191449 or LOC103628711 or LOC100282899 or LOC103628711 or LOC100279214 or LOC103628711 or LOC103655911 or LOC103628711 or LOC100284226 or LOC103628711 or LOC100502082 or LOC103628711 or LOC103651148 or LOC103628711 or LOC100274120 or LOC103628711 or AC202435.3_FGP003 or LOC103628711 or LOC100284727 or LOC103628711 or LOC100272649 or LOC103628711 or LOC109943621 or LOC103628711 or LOC100276081 or LOC103628711 or LOC100283685 or LOC103628711 or LOC103645542 or LOC103628711 or GRMZM2G351232 or LOC103628711 or LOC100282868 or LOC100191449 or LOC100282899 or LOC100191449 or LOC100279214 or LOC100191449 or LOC103655911 or LOC100191449 or LOC100284226 or LOC100191449 or LOC100502082 or LOC100191449 or LOC103651148 or LOC100191449 or LOC100274120 or LOC100191449 or AC202435.3_FGP003 or LOC100191449 or LOC100284727 or LOC100191449 or LOC100272649 or LOC100191449 or LOC109943621 or LOC100191449 or LOC100276081 or LOC100191449 or LOC100283685 or LOC100191449 or LOC103645542 or LOC100191449 or GRMZM2G351232 or LOC100191449 or LOC100282868 or LOC100282899 or LOC100279214 or LOC100282899 or LOC103655911 or LOC100282899 or LOC100284226 or LOC100282899 or LOC100502082 or LOC100282899 or LOC103651148 or LOC100282899 or LOC100274120 or LOC100282899 or AC202435.3_FGP003 or LOC100282899 or LOC100284727 or LOC100282899 or LOC100272649 or LOC100282899 or LOC109943621 or LOC100282899 or LOC100276081 or LOC100282899 or LOC100283685 or LOC100282899 or LOC103645542 or LOC100282899 or GRMZM2G351232 or LOC100282899 or LOC100282868 or LOC100279214 or LOC103655911 or LOC100279214 or LOC100284226 or LOC100279214 or LOC100502082 or LOC100279214 or LOC103651148 or LOC100279214 or LOC100274120 or LOC100279214 or AC202435.3_FGP003 or LOC100279214 or LOC100284727 or LOC100279214 or LOC100272649 or LOC100279214 or LOC109943621 or LOC100279214 or LOC100276081 or LOC100279214 or LOC100283685 or LOC100279214 or LOC103645542 or LOC100279214 or GRMZM2G351232 or LOC100279214 or LOC100282868 or LOC103655911 or LOC100284226 or LOC103655911 or LOC100502082 or LOC103655911 or LOC103651148 or LOC103655911 or LOC100274120 or LOC103655911 or AC202435.3_FGP003 or LOC103655911 or LOC100284727 or LOC103655911 or LOC100272649 or LOC103655911 or LOC109943621 or LOC103655911 or LOC100276081 or LOC103655911 or LOC100283685 or LOC103655911 or LOC103645542 or LOC103655911 or GRMZM2G351232 or LOC103655911 or LOC100282868 or LOC100284226 or LOC100502082 or LOC100284226 or LOC103651148 or LOC100284226 or LOC100274120 or LOC100284226 or AC202435.3_FGP003 or LOC100284226 or LOC100284727 or LOC100284226 or LOC100272649 or LOC100284226 or LOC109943621 or LOC100284226 or LOC100276081 or LOC100284226 or LOC100283685 or LOC100284226 or LOC103645542 or LOC100284226 or GRMZM2G351232 or LOC100284226 or LOC100282868 or LOC100502082 or LOC103651148 or LOC100502082 or LOC100274120 or LOC100502082 or AC202435.3_FGP003 or LOC100502082 or LOC100284727 or LOC100502082 or LOC100272649 or LOC100502082 or LOC109943621 or LOC100502082 or LOC100276081 or LOC100502082 or LOC100283685 or LOC100502082 or LOC103645542 or LOC100502082 or GRMZM2G351232 or LOC100502082 or LOC100282868 or LOC103651148 or LOC100274120 or LOC103651148 or AC202435.3_FGP003 or LOC103651148 or LOC100284727 or LOC103651148 or LOC100272649 or LOC103651148 or LOC109943621 or LOC103651148 or LOC100276081 or LOC103651148 or LOC100283685 or LOC103651148 or LOC103645542 or LOC103651148 or GRMZM2G351232 or LOC103651148 or LOC100282868 or LOC100274120 or AC202435.3_FGP003 or LOC100274120 or LOC100284727 or LOC100274120 or LOC100272649 or LOC100274120 or LOC109943621 or LOC100274120 or LOC100276081 or LOC100274120 or LOC100283685 or LOC100274120 or LOC103645542 or LOC100274120 or GRMZM2G351232 or LOC100274120 or LOC100282868 or AC202435.3_FGP003 or LOC100284727 or AC202435.3_FGP003 or LOC100272649 or AC202435.3_FGP003 or LOC109943621 or AC202435.3_FGP003 or LOC100276081 or AC202435.3_FGP003 or LOC100283685 or AC202435.3_FGP003 or LOC103645542 or AC202435.3_FGP003 or GRMZM2G351232 or AC202435.3_FGP003 or LOC100282868 or LOC100284727 or LOC100272649 or LOC100284727 or LOC109943621 or LOC100284727 or LOC100276081 or LOC100284727 or LOC100283685 or LOC100284727 or LOC103645542 or LOC100284727 or GRMZM2G351232 or LOC100284727 or LOC100282868 or LOC100272649 or LOC109943621 or LOC100272649 or LOC100276081 or LOC100272649 or LOC100283685 or LOC100272649 or LOC103645542 or LOC100272649 or GRMZM2G351232 or LOC100272649 or LOC100282868 or LOC109943621 or LOC100276081 or LOC109943621 or LOC100283685 or LOC109943621 or LOC103645542 or LOC109943621 or GRMZM2G351232 or LOC109943621 or LOC100282868 or LOC100276081 or LOC100283685 or LOC100276081 or LOC103645542 or LOC100276081 or GRMZM2G351232 or LOC100276081 or LOC100282868 or LOC100283685 or LOC103645542 or LOC100283685 or GRMZM2G351232 or LOC100283685 or LOC100282868 or LOC103645542 or GRMZM2G351232 or LOC103645542 or LOC100282868 or GRMZM2G351232 or LOC100282868.

Subsystem: Nicotinate and nicotinamide metabolism